sucrose degradation II (sucrose synthase) in Brevundimonas naejangsanensis
Subsystem of Brevundimonas-naejangsanensis (paromita98/RECONSTRUCTION-OF-GENOME-SCALE-METABOLIC-MODEL), a genome-scale metabolic model of Brevundimonas naejangsanensis. It holds 13 reactions and 3 genes.

reaction | equation | compartment | EC | gene rule | PMID
rxn00213_c0: UTP:alpha-D-glucose-1-phosphate uridylyltransferase | UTP + Glucose-1-phosphate ⇌ PPi + UDP-glucose | cytosol | 2.7.7.64, 2.7.7.9 | NZ_CP032707_1_959472_960299 | -
rxn00547_c0: ATP:D-fructose 6-phosphotransferase | ATP + D-Fructose → H+ + ADP + D-fructose-6-phosphate | cytosol | 2.7.1.4 | NZ_CP032707_1_392495_393379 | -
rxn00558_c0: D-glucose-6-phosphate aldose-ketose-isomerase | D-glucose-6-phosphate ⇌ D-fructose-6-phosphate | cytosol | 5.3.1.9 | NZ_CP032707_1_1028487_1030004 | -
rxn02380_c0: beta-D-Glucose 6-phosphate ketol-isomerase | beta-D-Glucose 6-phosphate ⇌ D-fructose-6-phosphate | cytosol | 5.3.1.9 | NZ_CP032707_1_1028487_1030004 | -
rxn00704_c0: alpha-D-Glucose 1-phosphate 1,6-phosphomutase | Glucose-1-phosphate ⇌ D-glucose-6-phosphate | cytosol | 5.4.2.2, 2.7.5.1 | - | -
rxn01977_c0: alpha-D-Glucose 6-phosphate ketol-isomerase | D-glucose-6-phosphate ⇌ beta-D-Glucose 6-phosphate | cytosol | 5.3.1.9 | NZ_CP032707_1_1028487_1030004 | -
rxn12204_c0: alpha-D-glucose 1,6-phosphomutase | Glucose-1-phosphate ⇌ beta-D-Glucose 6-phosphate | cytosol | 5.4.2.2, 2.7.5.1 | - | -
rxn00778_c0: D-Ribose 1,5-phosphomutase | Ribose 1-phosphate ⇌ ribose-5-phosphate | cytosol | 5.4.2.2, 2.7.5.1 | - | -
rxn02379_c0: alpha-D-Hexose 1-phosphate 1,6-phosphomutase | alpha-D-Hexose 1-phosphate ⇌ alpha-D-Hexose 6-phosphate | cytosol | 5.4.2.2, 2.7.5.1 | - | -
rxn15081_c0: ATP:D-fructose 6-phosphotransferase | ATP + D-Fructose → H+ + ADP + 6-O-phosphonato-beta-D-fructofuranose | cytosol | 2.7.1.4 | NZ_CP032707_1_392495_393379 | -
rxn15364_c0: alpha-D-Glucose 6-phosphate ketol-isomerase | 6-O-phosphonato-alpha-D-glucopyranose ⇌ 6-O-phosphonato-beta-D-fructofuranose | cytosol | 5.3.1.9 | NZ_CP032707_1_1028487_1030004 | -
rxn15115_c0: D-Ribose 1,5-phosphomutase | Ribose 1-phosphate ⇌ alpha-D-Ribose 5-phosphate | cytosol | 5.4.2.2, 2.7.5.1 | - | -
rxn15435_c0: ATP:D-fructose 6-phosphotransferase | ATP + FRUCTOSE → H+ + ADP + 6-O-phosphonato-beta-D-fructofuranose | cytosol | 2.7.1.4 | NZ_CP032707_1_392495_393379 | -